A KEGG organism pathway
Organism: Brevundimonas sp. 'scallop' (Prokaryotes > Bacteria > Alphaproteobacteria > Brevundimonas)
Derived from the reference map by orthology, which does not show that the pathway is active here.

Interactions and regulation (reference wiring, genes placed by orthology)
  E4341_09995 [iscS] activates sseA.
  E4341_09995 [iscS] activates E4341_09765 [tusA].
  E4341_09995 [iscS] activates moeB.

Genes
  E4341_09995: cysteine desulfurase [K04487; EC 2.8.1.7]
  sseA (E4341_09175): 3-mercaptopyruvate sulfurtransferase [K01011; EC 2.8.1.1, 2.8.1.2]
  E4341_09765: SirA family protein [K04085; EC 2.8.1.-]
  mnmA (E4341_06365): tRNA 2-thiouridine(34) synthase MnmA [K00566; EC 2.8.1.13]
  moeB (E4341_03025): molybdopterin-synthase adenylyltransferase MoeB [K21029; EC 2.7.7.80]
  thiS (E4341_07045): sulfur carrier protein ThiS [K03154]

Name of this pathway: Sulfur relay system - Brevundimonas sp. 'scallop'
KEGG pathway bres04122
Class: Genetic Information Processing > Folding, sorting and degradation
